Pathway: ABC transporters - Nostoc sp. PCC 7107
KEGG pathway nos02010
Organism: Nostoc sp. PCC 7107 (Prokaryotes > Bacteria > Cyanobacteriota > Nostoc)
Derived from the reference map by orthology, which does not show that the pathway is active here.
Class: Environmental Information Processing > Membrane transport

The ATP-binding cassette (ABC) transporters form one of the largest known protein families, and are widespread in bacteria, archaea, and eukaryotes. They couple ATP hydrolysis to active transport of a wide variety of substrates such as ions, sugars, lipids, sterols, peptides, proteins, and drugs. The structure of a prokaryotic ABC transporter usually consists of three components; typically two integral membrane proteins each having six transmembrane segments, two peripheral proteins that bind and hydrolyze ATP, and a periplasmic (or lipoprotein) substrate-binding protein. Many of the genes for the three components form operons as in fact observed in many bacterial and archaeal genomes. On the other hand, in a typical eukaryotic ABC transporter, the membrane spanning protein and the ATP-binding protein are fused, forming a multi-domain protein with the membrane-spanning domain (MSD) and the nucleotide-binding domain (NBD).

## Interactions and regulation (reference wiring, genes placed by orthology)
Sulfate/Thiosulfate is linked to the complex of Nos7107_1350 [cysA] + Nos7107_3222 [cysW] + Nos7107_3223 [cysU] (relation type not given).
Nitrate/Nitrite/Cyanate is linked to Nos7107_4882 [nrtB] (relation type not given).

## Genes
Nos7107_3224: sulfate ABC transporter, periplasmic sulfate-binding protein [K23163]
Nos7107_3223: sulfate ABC transporter, inner membrane subunit CysT [K02046]
Nos7107_3222: sulfate ABC transporter, inner membrane subunit CysW [K02047]
Nos7107_1350: sulfate ABC transporter, ATPase subunit [K02045; EC 7.3.2.3]
Nos7107_4882: nitrate ABC transporter, inner membrane subunit [K15577]
Nos7107_4884: nitrate ABC transporter, ATPase subunits
